Histidine metabolism in Marinobacter hydrocarbonoclasticus ATCC 49840
Subsystem of Path2Models BMID000000142542, a genome-scale metabolic model of Marinobacter hydrocarbonoclasticus ATCC 49840. It holds 9 reactions and 10 genes.
The model assigns no subsystems; reactions are grouped by the KEGG pathway of their KEGG reaction, so a group may be only a fragment of its pathway. Arrows are two-way because the pipeline did not curate directions.

1. 1-(5-phospho-D-ribosyl)-ATP:diphosphate phospho-alpha-D-ribosyl-transferase, EC 2.4.2.17
   ATP + 5-phosphoribosyl diphosphate <-> diphosphate(3-) + 1-(5-phospho-D-ribosyl)-ATP  (intracellular)
   Genes: hisG [MARHY2586] or MARHY_RS12665 [MARHY2653]
   KEGG R01071

2. Phosphoribosyl-ATP pyrophosphohydrolase, EC 3.6.1.31
   H(+) + diphosphate(3-) + 1-(5-phosphoribosyl)-5'-AMP <-> 1-(5-phospho-D-ribosyl)-ATP + H2O  (intracellular)
   Genes: MARHY_RS15725 [MARHY3298]
   KEGG R04035

3. 5-Amino-2-oxopentanoate:2-oxoglutarate aminotransferase, EC 2.6.1.9
   3-(imidazol-4-yl)-2-oxopropyl phosphate(2-) + L-glutamate <-> L-histidinol phosphate(1-) + 2-oxoglutarate  (intracellular)
   Genes: hisC [MARHY2257] or hisC [MARHY2584]
   KEGG R03243

4. D-erythro-1-(Imidazol-4-yl)glycerol 3-phosphate hydro-lyase, EC 4.2.1.19
   3-(imidazol-4-yl)-2-oxopropyl phosphate(2-) + H2O <-> D-erythro-1-(imidazol-4-yl)glycerol 3-phosphate(2-)  (intracellular)
   Genes: hisB [MARHY3113]
   KEGG R03457

5. R04558, EC 2.4.2.-, 4.1.3.-
   H(+) + D-erythro-1-(imidazol-4-yl)glycerol 3-phosphate(2-) + 5-amino-1-(5-phospho-D-ribosyl)imidazole-4-carboxamide(2-) + L-glutamate <-> 5-[(5-phospho-1-deoxy-D-ribulos-1-ylimino)methylamino]-1-(5-phospho-D-ribosyl)imidazole-4-carboxamide + L-glutamine zwitterion  (intracellular)
   Genes: hisF [MARHY3110] or hisH [MARHY3112]
   KEGG R04558

6. N-(5'-Phospho-D-ribosylformimino)-5-amino-1- (5''-phospho-D-ribosyl)-4-imidazolecarboxamide ketol-isomerase, EC 5.3.1.16
   1-(5-phospho-D-ribosyl)-5-[(5-phospho-D-ribosylamino)methylideneamino]imidazole-4-carboxamide(4-) <-> 5-[(5-phospho-1-deoxy-D-ribulos-1-ylimino)methylamino]-1-(5-phospho-D-ribosyl)imidazole-4-carboxamide  (intracellular)
   Genes: hisA [MARHY3111]
   KEGG R04640

7. 1-(5-phospho-D-ribosyl)-AMP 1,6-hydrolase, EC 3.5.4.19
   1-(5-phospho-D-ribosyl)-5-[(5-phospho-D-ribosylamino)methylideneamino]imidazole-4-carboxamide(4-) <-> 1-(5-phosphoribosyl)-5'-AMP + H2O  (intracellular)
   Genes: hisI [MARHY3297]
   KEGG R04037

8. L-histidinal:NAD+ oxidoreductase, EC 1.1.1.23
   H2O + L-histidinal + NAD(+) <-> 2 H(+) + NADH(2-) + L-histidine zwitterion  (intracellular)
   Genes: hisD [MARHY2585]
   KEGG R01163

9. L-Histidinol:NAD+ oxidoreductase, EC 1.1.1.23
   H(+) + NADH(2-) + L-histidinal <-> L-histidinol(1+) + NAD(+)  (intracellular)
   Genes: hisD [MARHY2585]
   KEGG R03012

Genes: hisG, MARHY_RS12665, hisD, hisC, hisB, hisA, hisI, MARHY_RS15725, hisF, hisH